Cyanothece_SEED_model (vivarium-collective/cdFBA): Terpenoid backbone biosynthesis
Organism: an organism or community that the file does not name
13 reactions and 10 genes.
The model file names no subsystems; reactions are grouped by the subsystem or pathway that their identifiers have in BiGG, VMH, KEGG or MetaCyc, so a group may be only a fragment of its pathway.

1. dimethyallyl diphosphate:NADP+ oxidoreductase (rxn04996_c0), EC 1.17.1.2
   NADPH + H+ + 1-Hydroxy-2-methyl-2-butenyl 4-diphosphate => H2O + NADP + DMAPP  (cytosol_0)
   Genes: fig_FEK30_RS08935

2. Isopentenyl-diphosphate delta3-delta2-isomerase (rxn00830_c0), EC 5.3.3.2
   Isopentenyldiphosphate <=> DMAPP  (cytosol_0)
   Genes: fig_FEK30_RS09800

3. Dimethylallyl-diphosphate:isopentenyl-diphosphate (rxn01213_c0), EC 2.5.1.1, 2.5.1.10, 2.5.1.29
   Isopentenyldiphosphate + DMAPP => PPi + Geranyldiphosphate  (cytosol_0)
   Genes: fig_FEK30_RS08935

4. Geranyl-diphosphate:isopentenyl-diphosphate geranyltrans-transferase (rxn01466_c0), EC 2.5.1.1, 2.5.1.10, 2.5.1.29
   Isopentenyldiphosphate + Geranyldiphosphate => PPi + Farnesyldiphosphate  (cytosol_0)
   Genes: fig_FEK30_RS08935

5. Undecaprenyl diphosphate synthase (rxn09345_c0), EC 2.5.1.31
   8 Isopentenyldiphosphate + Farnesyldiphosphate <=> 8 PPi + Bactoprenyl diphosphate  (cytosol_0)
   Genes: fig_FEK30_RS04545

6. 1-Deoxy-D-xylulose-5-phosphate isomeroreductase (rxn03958_c0), EC 1.1.1.267
   NADP + 2-C-methyl-D-erythritol4-phosphate <=> NADPH + H+ + 1-deoxy-D-xylulose5-phosphate  (cytosol_0)
   Genes: fig_FEK30_RS08185

7. 1-hydroxy-2-methyl-2-(E)-butenyl 4-diphosphate reductase (dmpp) (rxn08352_c0), EC 1.17.1.2
   NADH + H+ + 1-Hydroxy-2-methyl-2-butenyl 4-diphosphate => H2O + NAD + DMAPP  (cytosol_0)
   Genes: fig_FEK30_RS06670

8. ATP:(R)-mevalonate 5-phosphotransferase (rxn01607_c0), EC 2.7.1.36
   ATP + Mevalonic acid <=> ADP + 5-phosphomevalonate  (cytosol_0)
   Genes: fig_FEK30_RS07525

9. isopentenyl diphosphate NAD plus oxidoreductase (rxn08756_c0), EC 1.17.1.2
   NADH + H+ + 1-Hydroxy-2-methyl-2-butenyl 4-diphosphate => H2O + NAD + Isopentenyldiphosphate  (cytosol_0)
   Genes: fig_FEK30_RS03110

10. CTP: 2-C-Methyl-D-erythritol 4-phosphate cytidylyltransferase (rxn03907_c0), EC 2.7.7.60
   CTP + 2-C-methyl-D-erythritol4-phosphate <=> PPi + 4--cytidine5-diphospho-2-C-methyl-D-erythritol  (cytosol_0)
   Genes: fig_FEK30_RS13855

11. ATP 4 Cytidine 5 diphospho 2 C methyl D erythritol 2 phosphotransferase (rxn03908_c0), EC 2.7.1.148
   ATP + 4--cytidine5-diphospho-2-C-methyl-D-erythritol <=> ADP + 2-phospho-4--cytidine5-diphospho-2-C-methyl-D-erythritol  (cytosol_0)
   Genes: fig_FEK30_RS01645

12. 2 Phospho 4 cytidine 5 diphospho 2 C methyl D erythritol CMP lyase cyclizing (rxn03910_c0), EC 4.6.1.12
   2-phospho-4--cytidine5-diphospho-2-C-methyl-D-erythritol <=> CMP + 2-C-methyl-D-erythritol2-4-cyclodiphosphate  (cytosol_0)
   Genes: fig_FEK30_RS09935

13. isopentenyl-diphosphate:NAD(P)+ oxidoreductase (rxn04113_c0), EC 1.17.1.2
   NADPH + H+ + 1-Hydroxy-2-methyl-2-butenyl 4-diphosphate => H2O + NADP + Isopentenyldiphosphate  (cytosol_0)
   Genes: fig_FEK30_RS06670